ecModel (SysBioChalmers/EnzymeConstrained_humanModels): Prostaglandin biosynthesis
Organism: Homo sapiens
160 reactions and 20 genes.

1. (arm)
   arachidonate + 2 O2 → pmet_HMR_1305  (endoplasmic reticulum)
   Genes: PTGS2 or PTGS1

2. (No1)
   5.2659e-08 prot_P35354 [extracellular] + pmet_HMR_1305 [endoplasmic reticulum] → prostaglandin G2 [endoplasmic reticulum]
   Genes: PTGS2

3. (arm)
   2 H+ + prostaglandin G2 → pmet_HMR_1307  (endoplasmic reticulum)
   Genes: PTGS2 or PTGS1

4. (No1)
   5.2659e-08 prot_P35354 [extracellular] + pmet_HMR_1307 [endoplasmic reticulum] → H2O [endoplasmic reticulum] + prostaglandin H2 [endoplasmic reticulum]
   Genes: PTGS2

5. (No1)
   prostaglandin H2 [endoplasmic reticulum] + 1.025e-05 prot_P24557 [extracellular] → thromboxane A2 [endoplasmic reticulum]
   Genes: TBXAS1

6. (No2)
   5.2659e-08 prot_P23219 [extracellular] + pmet_HMR_1307 [endoplasmic reticulum] → H2O [endoplasmic reticulum] + prostaglandin H2 [endoplasmic reticulum]
   Genes: PTGS1

7. (No2)
   5.2659e-08 prot_P23219 [extracellular] + pmet_HMR_1305 [endoplasmic reticulum] → prostaglandin G2 [endoplasmic reticulum]
   Genes: PTGS1

8. (arm)
   dihomo-gamma-linolenate + 2 O2 → pmet_HMR_1390  (cytosol)
   Genes: PTGS2 or PTGS1

9. (No1)
   5.2659e-08 prot_P35354 [extracellular] + pmet_HMR_1390 [cytosol] → prostaglandin G1 [cytosol]
   Genes: PTGS2

10. (No2)
   5.2659e-08 prot_P23219 [extracellular] + pmet_HMR_1390 [cytosol] → prostaglandin G1 [cytosol]
   Genes: PTGS1

11. (arm)
   dihomo-gamma-linolenate + 2 O2 → pmet_HMR_1391  (endoplasmic reticulum)
   Genes: PTGS2 or PTGS1

12. (No1)
   5.2659e-08 prot_P35354 [extracellular] + pmet_HMR_1391 [endoplasmic reticulum] → prostaglandin G1 [endoplasmic reticulum]
   Genes: PTGS2

13. (arm)
   2 H+ + prostaglandin G1 → pmet_HMR_1393  (endoplasmic reticulum)
   Genes: PTGS2 or PTGS1

14. (No1)
   5.2659e-08 prot_P35354 [extracellular] + pmet_HMR_1393 [endoplasmic reticulum] → H2O [endoplasmic reticulum] + prostaglandin H1 [endoplasmic reticulum]
   Genes: PTGS2

15. (reversible) (arm)
   H2O + prostaglandin H1 → pmet_HMR_1393_REV  (endoplasmic reticulum)
   Genes: PTGS2 or PTGS1

16. (reversible) (No1)
   5.2659e-08 prot_P35354 [extracellular] + pmet_HMR_1393_REV [endoplasmic reticulum] → 2 H+ [endoplasmic reticulum] + prostaglandin G1 [endoplasmic reticulum]
   Genes: PTGS2

17. (reversible) (No2)
   5.2659e-08 prot_P23219 [extracellular] + pmet_HMR_1393_REV [endoplasmic reticulum] → 2 H+ [endoplasmic reticulum] + prostaglandin G1 [endoplasmic reticulum]
   Genes: PTGS1

18. (No2)
   5.2659e-08 prot_P23219 [extracellular] + pmet_HMR_1393 [endoplasmic reticulum] → H2O [endoplasmic reticulum] + prostaglandin H1 [endoplasmic reticulum]
   Genes: PTGS1

19. (No2)
   5.2659e-08 prot_P23219 [extracellular] + pmet_HMR_1391 [endoplasmic reticulum] → prostaglandin G1 [endoplasmic reticulum]
   Genes: PTGS1

20. HMR 1332
   H2O + prostaglandin J2 → prostaglandin D2  (cytosol)

21. (reversible)
   prostaglandin D2 → H2O + prostaglandin J2  (cytosol)

22. (reversible)
   prostaglandin J2 → 15-deoxy-prostaglandin J2 + H2O  (cytosol)

23. HMR_1375
   15-deoxy-prostaglandin J2 + H2O → prostaglandin J2  (cytosol)

24. (arm)
   GSH + prostaglandin J2 → pmet_HMR_1367  (cytosol)
   Genes: MGST1 or GSTO2 or GSTP1 or MGST2 or GSTZ1 or MGST3 or GSTO1 or GSTA4 or AKR1C3 or GSTK1

25. (No1)
   2.0276e-07 prot_P10620 [extracellular] + pmet_HMR_1367 [cytosol] → S-(PGJ2)-glutathione [cytosol]
   Genes: MGST1

26. (reversible) (arm)
   S-(PGJ2)-glutathione → pmet_HMR_1367_REV  (cytosol)
   Genes: MGST1 or GSTO2 or GSTP1 or MGST2 or GSTZ1 or MGST3 or GSTO1 or GSTA4 or AKR1C3 or GSTK1

27. (reversible) (No1)
   2.8935e-08 prot_P10620 [extracellular] + pmet_HMR_1367_REV [cytosol] → GSH [cytosol] + prostaglandin J2 [cytosol]
   Genes: MGST1

28. (arm)
   GSH + prostaglandin A2 → pmet_HMR_1370  (cytosol)
   Genes: MGST1 or GSTO2 or GSTP1 or MGST2 or GSTZ1 or MGST3 or GSTO1 or GSTA4 or GSTK1

29. (No1)
   2.0276e-07 prot_P10620 [extracellular] + pmet_HMR_1370 [cytosol] → S-(PGA2)-glutathione [cytosol]
   Genes: MGST1

30. (reversible) (arm)
   S-(PGA2)-glutathione → pmet_HMR_1370_REV  (cytosol)
   Genes: MGST1 or GSTO2 or GSTP1 or MGST2 or GSTZ1 or MGST3 or GSTO1 or GSTA4 or GSTK1

31. (reversible) (No1)
   2.8935e-08 prot_P10620 [extracellular] + pmet_HMR_1370_REV [cytosol] → GSH [cytosol] + prostaglandin A2 [cytosol]
   Genes: MGST1

32. (arm)
   delta-12-prostaglandin J2 + GSH → pmet_HMR_1379  (cytosol)
   Genes: MGST1 or GSTO2 or GSTP1 or MGST2 or GSTZ1 or MGST3 or GSTO1 or GSTA4 or GSTK1

33. (No1)
   2.0276e-07 prot_P10620 [extracellular] + pmet_HMR_1379 [cytosol] → S-(9-deoxy-delta9,12-PGD2)-glutathione [cytosol]
   Genes: MGST1

34. (No1)
   H+ [cytosol] + NADPH [cytosol] + S-(9-deoxy-delta9,12-PGD2)-glutathione [cytosol] + 0.0036075 prot_P42330 [extracellular] → NADP+ [cytosol] + S-(11-OH-9-deoxy-delta9,12-PGD2)-glutathione [cytosol]
   Genes: AKR1C3

35. (reversible) (No1)
   NADP+ [cytosol] + S-(11-OH-9-deoxy-delta9,12-PGD2)-glutathione [cytosol] + 1.1067e-06 prot_P42330 [extracellular] → H+ [cytosol] + NADPH [cytosol] + S-(9-deoxy-delta9,12-PGD2)-glutathione [cytosol]
   Genes: AKR1C3

36. (reversible) (arm)
   S-(9-deoxy-delta9,12-PGD2)-glutathione → pmet_HMR_1379_REV  (cytosol)
   Genes: MGST1 or GSTO2 or GSTP1 or MGST2 or GSTZ1 or MGST3 or GSTO1 or GSTA4 or GSTK1

37. (reversible) (No1)
   2.8935e-08 prot_P10620 [extracellular] + pmet_HMR_1379_REV [cytosol] → delta-12-prostaglandin J2 [cytosol] + GSH [cytosol]
   Genes: MGST1

38. (arm)
   9-deoxy-delta12-PGD2 + GSH → pmet_HMR_1384  (cytosol)
   Genes: MGST1 or GSTO2 or GSTP1 or MGST2 or GSTZ1 or MGST3 or GSTO1 or GSTA4 or GSTK1

39. (No1)
   2.0276e-07 prot_P10620 [extracellular] + pmet_HMR_1384 [cytosol] → S-(9-deoxy-delta12-PGD2)-glutathione [cytosol]
   Genes: MGST1

40. (No1)
   H+ [cytosol] + NADPH [cytosol] + S-(9-deoxy-delta12-PGD2)-glutathione [cytosol] + 0.0036075 prot_P42330 [extracellular] → NADP+ [cytosol] + S-(11-hydroxy-9-deoxy-delta12-PGD2)-glutathione [cytosol]
   Genes: AKR1C3

41. (reversible) (No1)
   NADP+ [cytosol] + S-(11-hydroxy-9-deoxy-delta12-PGD2)-glutathione [cytosol] + 1.1067e-06 prot_P42330 [extracellular] → H+ [cytosol] + NADPH [cytosol] + S-(9-deoxy-delta12-PGD2)-glutathione [cytosol]
   Genes: AKR1C3

42. (reversible) (arm)
   S-(9-deoxy-delta12-PGD2)-glutathione → pmet_HMR_1384_REV  (cytosol)
   Genes: MGST1 or GSTO2 or GSTP1 or MGST2 or GSTZ1 or MGST3 or GSTO1 or GSTA4 or GSTK1

43. (reversible) (No1)
   2.8935e-08 prot_P10620 [extracellular] + pmet_HMR_1384_REV [cytosol] → 9-deoxy-delta12-PGD2 [cytosol] + GSH [cytosol]
   Genes: MGST1

44. (arm)
   GSH + prostaglandin A1 → pmet_HMR_1398  (cytosol)
   Genes: MGST1 or GSTO2 or GSTP1 or MGST2 or GSTZ1 or MGST3 or GSTO1 or GSTA4 or GSTK1

45. (No1)
   2.0276e-07 prot_P10620 [extracellular] + pmet_HMR_1398 [cytosol] → S-(PGA1)-glutathione [cytosol]
   Genes: MGST1

46. (reversible) (arm)
   S-(PGA1)-glutathione → pmet_HMR_1398_REV  (cytosol)
   Genes: MGST1 or GSTO2 or GSTP1 or MGST2 or GSTZ1 or MGST3 or GSTO1 or GSTA4 or GSTK1

47. (reversible) (No1)
   2.8935e-08 prot_P10620 [extracellular] + pmet_HMR_1398_REV [cytosol] → GSH [cytosol] + prostaglandin A1 [cytosol]
   Genes: MGST1

48. (No1)
   H2O [cytosol] + prostaglandin A1 [cytosol] + 0.00021368 prot_O95059 [extracellular] → prostaglandin E1 [cytosol]
   Genes: RPP14

49. (arm)
   prostaglandin E1 → pmet_HMR_1394  (cytosol)
   Genes: PTGES3 or PTGES2

50. (No1)
   3.7037e-06 prot_Q15185 [extracellular] + pmet_HMR_1394 [cytosol] → prostaglandin H1 [cytosol]
   Genes: PTGES3

51. (reversible) (arm)
   prostaglandin H1 → pmet_HMR_1394_REV  (cytosol)
   Genes: PTGES3 or PTGES2

52. (reversible) (No1)
   3.7037e-06 prot_Q15185 [extracellular] + pmet_HMR_1394_REV [cytosol] → prostaglandin E1 [cytosol]
   Genes: PTGES3

53. (reversible) (No1)
   prostaglandin E1 [cytosol] + 0.00021368 prot_O95059 [extracellular] → H2O [cytosol] + prostaglandin A1 [cytosol]
   Genes: RPP14

54. (reversible) (No2)
   3.7037e-06 prot_Q9H7Z7 [extracellular] + pmet_HMR_1394_REV [cytosol] → prostaglandin E1 [cytosol]
   Genes: PTGES2

55. (No2)
   3.7037e-06 prot_Q9H7Z7 [extracellular] + pmet_HMR_1394 [cytosol] → prostaglandin H1 [cytosol]
   Genes: PTGES2

56. (reversible) (No2)
   2.8935e-08 prot_Q9H4Y5 [extracellular] + pmet_HMR_1398_REV [cytosol] → GSH [cytosol] + prostaglandin A1 [cytosol]
   Genes: GSTO2

57. (reversible) (No3)
   2.8935e-08 prot_P09211 [extracellular] + pmet_HMR_1398_REV [cytosol] → GSH [cytosol] + prostaglandin A1 [cytosol]
   Genes: GSTP1

58. (reversible) (No4)
   2.8935e-08 prot_Q99735 [extracellular] + pmet_HMR_1398_REV [cytosol] → GSH [cytosol] + prostaglandin A1 [cytosol]
   Genes: MGST2

59. (reversible) (No5)
   2.8935e-08 prot_O43708 [extracellular] + pmet_HMR_1398_REV [cytosol] → GSH [cytosol] + prostaglandin A1 [cytosol]
   Genes: GSTZ1

60. (reversible) (No6)
   2.8935e-08 prot_O14880 [extracellular] + pmet_HMR_1398_REV [cytosol] → GSH [cytosol] + prostaglandin A1 [cytosol]
   Genes: MGST3

61. (reversible) (No7)
   2.8935e-08 prot_P78417 [extracellular] + pmet_HMR_1398_REV [cytosol] → GSH [cytosol] + prostaglandin A1 [cytosol]
   Genes: GSTO1

62. (reversible) (No8)
   2.8935e-08 prot_O15217 [extracellular] + pmet_HMR_1398_REV [cytosol] → GSH [cytosol] + prostaglandin A1 [cytosol]
   Genes: GSTA4

63. (reversible) (No9)
   2.8935e-08 prot_Q9Y2Q3 [extracellular] + pmet_HMR_1398_REV [cytosol] → GSH [cytosol] + prostaglandin A1 [cytosol]
   Genes: GSTK1

64. (No2)
   2.0276e-07 prot_Q9H4Y5 [extracellular] + pmet_HMR_1398 [cytosol] → S-(PGA1)-glutathione [cytosol]
   Genes: GSTO2

65. (No3)
   2.0276e-07 prot_P09211 [extracellular] + pmet_HMR_1398 [cytosol] → S-(PGA1)-glutathione [cytosol]
   Genes: GSTP1

66. (No4)
   2.0276e-07 prot_Q99735 [extracellular] + pmet_HMR_1398 [cytosol] → S-(PGA1)-glutathione [cytosol]
   Genes: MGST2

67. (No5)
   2.0276e-07 prot_O43708 [extracellular] + pmet_HMR_1398 [cytosol] → S-(PGA1)-glutathione [cytosol]
   Genes: GSTZ1

68. (No6)
   2.0276e-07 prot_O14880 [extracellular] + pmet_HMR_1398 [cytosol] → S-(PGA1)-glutathione [cytosol]
   Genes: MGST3

69. (No7)
   2.0276e-07 prot_P78417 [extracellular] + pmet_HMR_1398 [cytosol] → S-(PGA1)-glutathione [cytosol]
   Genes: GSTO1

70. (No8)
   2.0276e-07 prot_O15217 [extracellular] + pmet_HMR_1398 [cytosol] → S-(PGA1)-glutathione [cytosol]
   Genes: GSTA4

71. (No9)
   2.0276e-07 prot_Q9Y2Q3 [extracellular] + pmet_HMR_1398 [cytosol] → S-(PGA1)-glutathione [cytosol]
   Genes: GSTK1

72. (reversible) (No2)
   2.8935e-08 prot_Q9H4Y5 [extracellular] + pmet_HMR_1384_REV [cytosol] → 9-deoxy-delta12-PGD2 [cytosol] + GSH [cytosol]
   Genes: GSTO2

73. (reversible) (No3)
   2.8935e-08 prot_P09211 [extracellular] + pmet_HMR_1384_REV [cytosol] → 9-deoxy-delta12-PGD2 [cytosol] + GSH [cytosol]
   Genes: GSTP1

74. (reversible) (No4)
   2.8935e-08 prot_Q99735 [extracellular] + pmet_HMR_1384_REV [cytosol] → 9-deoxy-delta12-PGD2 [cytosol] + GSH [cytosol]
   Genes: MGST2

75. (reversible) (No5)
   2.8935e-08 prot_O43708 [extracellular] + pmet_HMR_1384_REV [cytosol] → 9-deoxy-delta12-PGD2 [cytosol] + GSH [cytosol]
   Genes: GSTZ1

76. (reversible) (No6)
   2.8935e-08 prot_O14880 [extracellular] + pmet_HMR_1384_REV [cytosol] → 9-deoxy-delta12-PGD2 [cytosol] + GSH [cytosol]
   Genes: MGST3

77. (reversible) (No7)
   2.8935e-08 prot_P78417 [extracellular] + pmet_HMR_1384_REV [cytosol] → 9-deoxy-delta12-PGD2 [cytosol] + GSH [cytosol]
   Genes: GSTO1

78. (reversible) (No8)
   2.8935e-08 prot_O15217 [extracellular] + pmet_HMR_1384_REV [cytosol] → 9-deoxy-delta12-PGD2 [cytosol] + GSH [cytosol]
   Genes: GSTA4

79. (reversible) (No9)
   2.8935e-08 prot_Q9Y2Q3 [extracellular] + pmet_HMR_1384_REV [cytosol] → 9-deoxy-delta12-PGD2 [cytosol] + GSH [cytosol]
   Genes: GSTK1

80. (No2)
   2.0276e-07 prot_Q9H4Y5 [extracellular] + pmet_HMR_1384 [cytosol] → S-(9-deoxy-delta12-PGD2)-glutathione [cytosol]
   Genes: GSTO2

81. (No3)
   2.0276e-07 prot_P09211 [extracellular] + pmet_HMR_1384 [cytosol] → S-(9-deoxy-delta12-PGD2)-glutathione [cytosol]
   Genes: GSTP1

82. (No4)
   2.0276e-07 prot_Q99735 [extracellular] + pmet_HMR_1384 [cytosol] → S-(9-deoxy-delta12-PGD2)-glutathione [cytosol]
   Genes: MGST2

83. (No5)
   2.0276e-07 prot_O43708 [extracellular] + pmet_HMR_1384 [cytosol] → S-(9-deoxy-delta12-PGD2)-glutathione [cytosol]
   Genes: GSTZ1

84. (No6)
   2.0276e-07 prot_O14880 [extracellular] + pmet_HMR_1384 [cytosol] → S-(9-deoxy-delta12-PGD2)-glutathione [cytosol]
   Genes: MGST3

85. (No7)
   2.0276e-07 prot_P78417 [extracellular] + pmet_HMR_1384 [cytosol] → S-(9-deoxy-delta12-PGD2)-glutathione [cytosol]
   Genes: GSTO1

86. (No8)
   2.0276e-07 prot_O15217 [extracellular] + pmet_HMR_1384 [cytosol] → S-(9-deoxy-delta12-PGD2)-glutathione [cytosol]
   Genes: GSTA4

87. (No9)
   2.0276e-07 prot_Q9Y2Q3 [extracellular] + pmet_HMR_1384 [cytosol] → S-(9-deoxy-delta12-PGD2)-glutathione [cytosol]
   Genes: GSTK1

88. (reversible) (No2)
   2.8935e-08 prot_Q9H4Y5 [extracellular] + pmet_HMR_1379_REV [cytosol] → delta-12-prostaglandin J2 [cytosol] + GSH [cytosol]
   Genes: GSTO2

89. (reversible) (No3)
   2.8935e-08 prot_P09211 [extracellular] + pmet_HMR_1379_REV [cytosol] → delta-12-prostaglandin J2 [cytosol] + GSH [cytosol]
   Genes: GSTP1

90. (reversible) (No4)
   2.8935e-08 prot_Q99735 [extracellular] + pmet_HMR_1379_REV [cytosol] → delta-12-prostaglandin J2 [cytosol] + GSH [cytosol]
   Genes: MGST2

91. (reversible) (No5)
   2.8935e-08 prot_O43708 [extracellular] + pmet_HMR_1379_REV [cytosol] → delta-12-prostaglandin J2 [cytosol] + GSH [cytosol]
   Genes: GSTZ1

92. (reversible) (No6)
   2.8935e-08 prot_O14880 [extracellular] + pmet_HMR_1379_REV [cytosol] → delta-12-prostaglandin J2 [cytosol] + GSH [cytosol]
   Genes: MGST3

93. (reversible) (No7)
   2.8935e-08 prot_P78417 [extracellular] + pmet_HMR_1379_REV [cytosol] → delta-12-prostaglandin J2 [cytosol] + GSH [cytosol]
   Genes: GSTO1

94. (reversible) (No8)
   2.8935e-08 prot_O15217 [extracellular] + pmet_HMR_1379_REV [cytosol] → delta-12-prostaglandin J2 [cytosol] + GSH [cytosol]
   Genes: GSTA4

95. (reversible) (No9)
   2.8935e-08 prot_Q9Y2Q3 [extracellular] + pmet_HMR_1379_REV [cytosol] → delta-12-prostaglandin J2 [cytosol] + GSH [cytosol]
   Genes: GSTK1

96. (No2)
   2.0276e-07 prot_Q9H4Y5 [extracellular] + pmet_HMR_1379 [cytosol] → S-(9-deoxy-delta9,12-PGD2)-glutathione [cytosol]
   Genes: GSTO2

97. (No3)
   2.0276e-07 prot_P09211 [extracellular] + pmet_HMR_1379 [cytosol] → S-(9-deoxy-delta9,12-PGD2)-glutathione [cytosol]
   Genes: GSTP1

98. (No4)
   2.0276e-07 prot_Q99735 [extracellular] + pmet_HMR_1379 [cytosol] → S-(9-deoxy-delta9,12-PGD2)-glutathione [cytosol]
   Genes: MGST2

99. (No5)
   2.0276e-07 prot_O43708 [extracellular] + pmet_HMR_1379 [cytosol] → S-(9-deoxy-delta9,12-PGD2)-glutathione [cytosol]
   Genes: GSTZ1

100. (No6)
   2.0276e-07 prot_O14880 [extracellular] + pmet_HMR_1379 [cytosol] → S-(9-deoxy-delta9,12-PGD2)-glutathione [cytosol]
   Genes: MGST3

101. (No7)
   2.0276e-07 prot_P78417 [extracellular] + pmet_HMR_1379 [cytosol] → S-(9-deoxy-delta9,12-PGD2)-glutathione [cytosol]
   Genes: GSTO1

102. (No8)
   2.0276e-07 prot_O15217 [extracellular] + pmet_HMR_1379 [cytosol] → S-(9-deoxy-delta9,12-PGD2)-glutathione [cytosol]
   Genes: GSTA4

103. (No9)
   2.0276e-07 prot_Q9Y2Q3 [extracellular] + pmet_HMR_1379 [cytosol] → S-(9-deoxy-delta9,12-PGD2)-glutathione [cytosol]
   Genes: GSTK1

104. (No1)
   H2O [cytosol] + prostaglandin A2 [cytosol] + 0.00021368 prot_O95059 [extracellular] → prostaglandin E2 [cytosol]
   Genes: RPP14

105. (reversible) (No1)
   prostaglandin E2 [cytosol] + 0.00021368 prot_O95059 [extracellular] → H2O [cytosol] + prostaglandin A2 [cytosol]
   Genes: RPP14

106. (reversible) (No2)
   2.8935e-08 prot_Q9H4Y5 [extracellular] + pmet_HMR_1370_REV [cytosol] → GSH [cytosol] + prostaglandin A2 [cytosol]
   Genes: GSTO2

107. (reversible) (No3)
   2.8935e-08 prot_P09211 [extracellular] + pmet_HMR_1370_REV [cytosol] → GSH [cytosol] + prostaglandin A2 [cytosol]
   Genes: GSTP1

108. (reversible) (No4)
   2.8935e-08 prot_Q99735 [extracellular] + pmet_HMR_1370_REV [cytosol] → GSH [cytosol] + prostaglandin A2 [cytosol]
   Genes: MGST2

109. (reversible) (No5)
   2.8935e-08 prot_O43708 [extracellular] + pmet_HMR_1370_REV [cytosol] → GSH [cytosol] + prostaglandin A2 [cytosol]
   Genes: GSTZ1

110. (reversible) (No6)
   2.8935e-08 prot_O14880 [extracellular] + pmet_HMR_1370_REV [cytosol] → GSH [cytosol] + prostaglandin A2 [cytosol]
   Genes: MGST3

111. (reversible) (No7)
   2.8935e-08 prot_P78417 [extracellular] + pmet_HMR_1370_REV [cytosol] → GSH [cytosol] + prostaglandin A2 [cytosol]
   Genes: GSTO1

112. (reversible) (No8)
   2.8935e-08 prot_O15217 [extracellular] + pmet_HMR_1370_REV [cytosol] → GSH [cytosol] + prostaglandin A2 [cytosol]
   Genes: GSTA4

113. (reversible) (No9)
   2.8935e-08 prot_Q9Y2Q3 [extracellular] + pmet_HMR_1370_REV [cytosol] → GSH [cytosol] + prostaglandin A2 [cytosol]
   Genes: GSTK1

114. (No2)
   2.0276e-07 prot_Q9H4Y5 [extracellular] + pmet_HMR_1370 [cytosol] → S-(PGA2)-glutathione [cytosol]
   Genes: GSTO2

115. (No3)
   2.0276e-07 prot_P09211 [extracellular] + pmet_HMR_1370 [cytosol] → S-(PGA2)-glutathione [cytosol]
   Genes: GSTP1

116. (No4)
   2.0276e-07 prot_Q99735 [extracellular] + pmet_HMR_1370 [cytosol] → S-(PGA2)-glutathione [cytosol]
   Genes: MGST2

117. (No5)
   2.0276e-07 prot_O43708 [extracellular] + pmet_HMR_1370 [cytosol] → S-(PGA2)-glutathione [cytosol]
   Genes: GSTZ1

118. (No6)
   2.0276e-07 prot_O14880 [extracellular] + pmet_HMR_1370 [cytosol] → S-(PGA2)-glutathione [cytosol]
   Genes: MGST3

119. (No7)
   2.0276e-07 prot_P78417 [extracellular] + pmet_HMR_1370 [cytosol] → S-(PGA2)-glutathione [cytosol]
   Genes: GSTO1

120. (No8)
   2.0276e-07 prot_O15217 [extracellular] + pmet_HMR_1370 [cytosol] → S-(PGA2)-glutathione [cytosol]
   Genes: GSTA4

121. (No9)
   2.0276e-07 prot_Q9Y2Q3 [extracellular] + pmet_HMR_1370 [cytosol] → S-(PGA2)-glutathione [cytosol]
   Genes: GSTK1

122. (reversible) (No2)
   2.8935e-08 prot_Q9H4Y5 [extracellular] + pmet_HMR_1367_REV [cytosol] → GSH [cytosol] + prostaglandin J2 [cytosol]
   Genes: GSTO2

123. (reversible) (No3)
   2.8935e-08 prot_P09211 [extracellular] + pmet_HMR_1367_REV [cytosol] → GSH [cytosol] + prostaglandin J2 [cytosol]
   Genes: GSTP1

124. (reversible) (No4)
   2.8935e-08 prot_Q99735 [extracellular] + pmet_HMR_1367_REV [cytosol] → GSH [cytosol] + prostaglandin J2 [cytosol]
   Genes: MGST2

125. (reversible) (No5)
   2.8935e-08 prot_O43708 [extracellular] + pmet_HMR_1367_REV [cytosol] → GSH [cytosol] + prostaglandin J2 [cytosol]
   Genes: GSTZ1

126. (reversible) (No6)
   2.8935e-08 prot_O14880 [extracellular] + pmet_HMR_1367_REV [cytosol] → GSH [cytosol] + prostaglandin J2 [cytosol]
   Genes: MGST3

127. (reversible) (No7)
   2.8935e-08 prot_P78417 [extracellular] + pmet_HMR_1367_REV [cytosol] → GSH [cytosol] + prostaglandin J2 [cytosol]
   Genes: GSTO1

128. (reversible) (No8)
   2.8935e-08 prot_O15217 [extracellular] + pmet_HMR_1367_REV [cytosol] → GSH [cytosol] + prostaglandin J2 [cytosol]
   Genes: GSTA4

129. (reversible) (No9)
   3.858e-09 prot_P42330 [extracellular] + pmet_HMR_1367_REV [cytosol] → GSH [cytosol] + prostaglandin J2 [cytosol]
   Genes: AKR1C3

130. (reversible) (No10)
   2.8935e-08 prot_Q9Y2Q3 [extracellular] + pmet_HMR_1367_REV [cytosol] → GSH [cytosol] + prostaglandin J2 [cytosol]
   Genes: GSTK1

131. (No2)
   2.0276e-07 prot_Q9H4Y5 [extracellular] + pmet_HMR_1367 [cytosol] → S-(PGJ2)-glutathione [cytosol]
   Genes: GSTO2

132. (No3)
   2.0276e-07 prot_P09211 [extracellular] + pmet_HMR_1367 [cytosol] → S-(PGJ2)-glutathione [cytosol]
   Genes: GSTP1

133. (No4)
   2.0276e-07 prot_Q99735 [extracellular] + pmet_HMR_1367 [cytosol] → S-(PGJ2)-glutathione [cytosol]
   Genes: MGST2

134. (No5)
   2.0276e-07 prot_O43708 [extracellular] + pmet_HMR_1367 [cytosol] → S-(PGJ2)-glutathione [cytosol]
   Genes: GSTZ1

135. (No6)
   2.0276e-07 prot_O14880 [extracellular] + pmet_HMR_1367 [cytosol] → S-(PGJ2)-glutathione [cytosol]
   Genes: MGST3

136. (No7)
   2.0276e-07 prot_P78417 [extracellular] + pmet_HMR_1367 [cytosol] → S-(PGJ2)-glutathione [cytosol]
   Genes: GSTO1

137. (No8)
   2.0276e-07 prot_O15217 [extracellular] + pmet_HMR_1367 [cytosol] → S-(PGJ2)-glutathione [cytosol]
   Genes: GSTA4

138. (No9)
   0.00019841 prot_P42330 [extracellular] + pmet_HMR_1367 [cytosol] → S-(PGJ2)-glutathione [cytosol]
   Genes: AKR1C3

139. (No10)
   2.0276e-07 prot_Q9Y2Q3 [extracellular] + pmet_HMR_1367 [cytosol] → S-(PGJ2)-glutathione [cytosol]
   Genes: GSTK1

140. (No1)
   H+ [cytosol] + NADPH [cytosol] + prostaglandin D2 [cytosol] + 0.0036075 prot_P42330 [extracellular] → NADP+ [cytosol] + prostaglandin F2alpha [cytosol]
   Genes: AKR1C3

141. (No1)
   NAD+ [cytosol] + prostaglandin F2alpha [cytosol] + 1.5288e-07 prot_P42330 [extracellular] → H+ [cytosol] + NADH [cytosol] + prostaglandin H2 [cytosol]
   Genes: AKR1C3

142. (arm)
   prostaglandin H2 → pmet_HMR_1312  (cytosol)
   Genes: PTGES3 or PTGES2

143. (No1)
   5.5556e-06 prot_Q15185 [extracellular] + pmet_HMR_1312 [cytosol] → prostaglandin E2 [cytosol]
   Genes: PTGES3

144. (No2)
   5.5556e-06 prot_Q9H7Z7 [extracellular] + pmet_HMR_1312 [cytosol] → prostaglandin E2 [cytosol]
   Genes: PTGES2

145. (reversible) (No1)
   prostaglandin H2 [cytosol] + 1.025e-05 prot_P24557 [extracellular] → 12(S)-HHT [cytosol] + malonic-dialdehyde [cytosol]
   Genes: TBXAS1

146. (No1)
   12(S)-HHT [cytosol] + malonic-dialdehyde [cytosol] + 4.6764e-06 prot_P24557 [extracellular] → prostaglandin H2 [cytosol]
   Genes: TBXAS1

147. (No1)
   NADP+ [cytosol] + prostaglandin F2alpha [cytosol] + 1.1067e-06 prot_P42330 [extracellular] → H+ [cytosol] + NADPH [cytosol] + prostaglandin H2 [cytosol]
   Genes: AKR1C3

148. (arm)
   NADP+ + prostaglandin F2alpha → pmet_HMR_1327  (cytosol)
   Genes: DHRS4 or CBR1 or AKR1C3

149. (No1)
   1.1431e-06 prot_Q9BTZ2 [extracellular] + pmet_HMR_1327 [cytosol] → H+ [cytosol] + NADPH [cytosol] + prostaglandin E2 [cytosol]
   Genes: DHRS4

150. (No2)
   1.1431e-06 prot_P16152 [extracellular] + pmet_HMR_1327 [cytosol] → H+ [cytosol] + NADPH [cytosol] + prostaglandin E2 [cytosol]
   Genes: CBR1

151. (No3)
   1.1067e-06 prot_P42330 [extracellular] + pmet_HMR_1327 [cytosol] → H+ [cytosol] + NADPH [cytosol] + prostaglandin E2 [cytosol]
   Genes: AKR1C3

152. (reversible) (No1)
   NADP+ [cytosol] + prostaglandin F2alpha [cytosol] + 1.1067e-06 prot_P42330 [extracellular] → H+ [cytosol] + NADPH [cytosol] + prostaglandin D2 [cytosol]
   Genes: AKR1C3

153. (No1)
   15-oxo-prostaglandin E2-glyceryl ester [cytosol] + H+ [cytosol] + NADPH [cytosol] + 5.5556e-06 prot_P15428 [extracellular] → NADP+ [cytosol] + prostaglandin-PGE2-glyceryl ester [cytosol]
   Genes: HPGD

154. (reversible) (No1)
   NADP+ [cytosol] + prostaglandin-PGE2-glyceryl ester [cytosol] + 5.5556e-06 prot_P15428 [extracellular] → 15-oxo-prostaglandin E2-glyceryl ester [cytosol] + H+ [cytosol] + NADPH [cytosol]
   Genes: HPGD

155. (No1)
   arachidonate [cytosol] + ethanolamine [cytosol] + 3.0864e-05 prot_O00519 [extracellular] → anandamide [cytosol] + H2O [cytosol]
   Genes: FAAH

156. (No1)
   2-arachidonoylglycerol [cytosol] + H2O [cytosol] + 3.0864e-05 prot_O00519 [extracellular] → arachidonate [cytosol] + glycerol [cytosol] + H+ [cytosol]
   Genes: FAAH

157. (reversible) (No1)
   arachidonate [cytosol] + glycerol [cytosol] + H+ [cytosol] + 3.0864e-05 prot_O00519 [extracellular] → 2-arachidonoylglycerol [cytosol] + H2O [cytosol]
   Genes: FAAH

158. (arm)
   2-arachidonoylglycerol + O2 → pmet_HMR_1350  (cytosol)
   Genes: PTGS2 or PTGS1

159. (No1)
   5.2659e-08 prot_P35354 [extracellular] + pmet_HMR_1350 [cytosol] → 12-hydroperoxyeicosatetraenoate-glyceryl-ester [cytosol]
   Genes: PTGS2

160. (No2)
   5.2659e-08 prot_P23219 [extracellular] + pmet_HMR_1350 [cytosol] → 12-hydroperoxyeicosatetraenoate-glyceryl-ester [cytosol]
   Genes: PTGS1

Genes: PTGS2, PTGS1, PTGES3, PTGES2, TBXAS1, RPP14, AKR1C3, DHRS4, CBR1, HPGD, FAAH, MGST1, GSTO2, GSTP1, MGST2, GSTZ1, MGST3, GSTO1, GSTA4, GSTK1